v4.1.2 (Halion1/dFBA-Y.lipo): Nicotinate and nicotinamide metabolism
Organism: Yarrowia lipolytica
30 reactions and 20 genes.

1. 5'-nucleotidase (CMP) (y000076), EC 3.1.3.-
   CMP + H2O => cytidine + phosphate  (cytoplasm)
   Genes: YALI0F26785g
   Evidence: PMID 11934891, 23670538
   Note: Reaction included due to orthology and bidirectional BLAST with S. cerevisiae gene, added by getModelFromHomology

2. 5'-nucleotidase (IMP) (y000077), EC 3.1.3.99
   H2O + IMP => inosine + phosphate  (cytoplasm)
   Genes: YALI0E11913g
   Evidence: PMID 12735798
   Note: Reaction included due to orthology and bidirectional BLAST with S. cerevisiae gene, added by getModelFromHomology

3. inosine phosphorylase (y000951), EC 2.4.2.1
   inosine + phosphate <=> alpha-D-ribose 1-phosphate + hypoxanthine  (cytoplasm)
   Genes: YALI0F30129g
   Evidence: PMID 23670538
   Note: Reaction included due to orthology and bidirectional BLAST with S. cerevisiae gene, added by getModelFromHomology

4. guanosine phosphorylase (y000949), EC 2.4.2.1
   guanosine + phosphate <=> alpha-D-ribose 1-phosphate + guanine  (cytoplasm)
   Genes: YALI0F30129g
   Evidence: PMID 23670538
   Note: Reaction included due to orthology and bidirectional BLAST with S. cerevisiae gene, added by getModelFromHomology

5. purine-nucleoside phosphorylase (nicotinate) (y200010), EC 2.4.2.1
   phosphate + nicotinate D-ribonucleoside <=> alpha-D-ribose 1-phosphate + H+ + nicotinate  (cytoplasm)
   Genes: YALI0F30129g
   Note: Reaction curated by previous model reconstruction (iNL895, iYL619_PCP, etc.)

6. NAPRtase (y000774), EC 6.3.4.21
   H+ + nicotinate + PRPP => diphosphate + nicotinic acid D-ribonucleotide  (cytoplasm)
   Genes: YALI0B00220g
   Note: Reaction included due to orthology and bidirectional BLAST with S. cerevisiae gene, added by getModelFromHomology

7. nicotinate-nucleotide adenylyltransferase (y000785), EC 2.7.7.1, 2.7.7.18
   ATP + H+ + nicotinic acid D-ribonucleotide => deamido-NAD(+) + diphosphate  (cytoplasm)
   Genes: YALI0E25652g
   Evidence: PMID 15078171
   Note: Reaction included due to orthology and bidirectional BLAST with S. cerevisiae gene, added by getModelFromHomology

8. NAD synthase (y000768), EC 6.3.5.1
   ATP + deamido-NAD(+) + H2O + L-glutamine => AMP + diphosphate + H+ + L-glutamate + NAD  (cytoplasm)
   Genes: YALI0A20108g
   Evidence: PMID 12771147
   Note: Reaction included due to orthology and bidirectional BLAST with S. cerevisiae gene, added by getModelFromHomology

9. 5'-nucleotidase (UMP) (y000078), EC 3.1.3.-
   H2O + UMP => phosphate + uridine  (cytoplasm)
   Genes: YALI0F26785g
   Evidence: PMID 11934891, 23670538
   Note: Reaction included due to orthology and bidirectional BLAST with S. cerevisiae gene, added by getModelFromHomology

10. uridine hydrolase (y004045), EC 3.2.2.3
   H2O + uridine => D-ribose + uracil  (cytoplasm)
   Genes: YALI0F03597g
   Evidence: PMID 23670538
   Note: Reaction included due to orthology and bidirectional BLAST with S. cerevisiae gene, added by getModelFromHomology

11. NAD diphosphatase (y000764), EC 3.6.1.22
   H2O + NAD => AMP + 2 H+ + NMN  (peroxisome)
   Genes: YALI0F08283g
   Note: Reaction included due to orthology with S. cerevisiae gene, added by getModelFromHomology

12. NAD kinase (y000765), EC 2.7.1.23, 2.7.1.86
   ATP + NAD => ADP + H+ + NADP(+)  (cytoplasm)
   Genes: YALI0E23991g or YALI0E27874g
   Evidence: PMID 15978040

13. succinate-semialdehyde dehydrogenase (NADP) (y001023), EC 1.2.1.16
   H2O + NADP(+) + succinic semialdehyde => 2 H+ + NADPH + succinate  (cytoplasm)
   Genes: YALI0F26191g
   Evidence: PMID 11031268
   Note: Reaction included due to bidirectional BLAST with S. cerevisiae gene, added by getModelFromHomology

14. NAD kinase (y000766), EC 2.7.1.23, 2.7.1.86
   ATP + NAD => ADP + H+ + NADP(+)  (mitochondrion)
   Genes: YALI0E17963g or YALI0E23991g or YALI0E27874g
   Evidence: PMID 15978040

15. NAD nucleosidase nuclear (y000767), EC 3.5.1.-
   H2O + NAD => ADP-ribose + H+ + nicotinamide  (nucleus)
   Genes: YALI0C23034g or YALI0F11583g
   Evidence: PMID 17482543
   Note: Reaction included due to orthology and bidirectional BLAST with S. cerevisiae gene, added by getModelFromHomology

16. NAD synthase (y000769), EC 6.3.5.1
   ATP + deamido-NAD(+) + H2O + L-glutamine <=> AMP + diphosphate + H+ + L-glutamate + NAD  (nucleus)
   Genes: YALI0A20108g
   Evidence: PMID 12771147
   Note: Reaction included due to orthology and bidirectional BLAST with S. cerevisiae gene, added by getModelFromHomology

17. NADH kinase (y000771), EC 2.7.1.23, 2.7.1.86
   ATP + NADH => ADP + H+ + NADPH  (cytoplasm)
   Genes: YALI0E23991g or YALI0E27874g
   Evidence: PMID 15978040

18. NADH kinase mitochondrial (y000772), EC 2.7.1.23, 2.7.1.86
   ATP + NADH => ADP + H+ + NADPH  (mitochondrion)
   Genes: YALI0E17963g or YALI0E23991g or YALI0E27874g
   Evidence: PMID 15978040

19. NAPRtase (y000775), EC 6.3.4.21
   H+ + nicotinate + PRPP => diphosphate + nicotinic acid D-ribonucleotide  (mitochondrion)
   Genes: YALI0B00220g
   Note: Reaction included due to orthology and bidirectional BLAST with S. cerevisiae gene, added by getModelFromHomology

20. nicotinamide-nucleotide adenylyltransferase (y000784), EC 2.7.7.1, 2.7.7.18
   ATP + H+ + NMN => diphosphate + NAD  (nucleus)
   Genes: YALI0E25652g
   Evidence: PMID 15078171
   Note: Reaction included due to orthology and bidirectional BLAST with S. cerevisiae gene, added by getModelFromHomology

21. nicotinate-nucleotide diphosphorylase (carboxylating) (y000786), EC 2.4.2.19
   2 H+ + PRPP + quinolinate => CO2 + diphosphate + nicotinic acid D-ribonucleotide  (cytoplasm)
   Genes: YALI0E07073g
   Note: Reaction included due to bidirectional BLAST with S. cerevisiae gene, added by getModelFromHomology

22. nicotinate-nucleotide diphosphorylase (carboxylating) (y000787), EC 2.4.2.19
   2 H+ + PRPP + quinolinate => CO2 + diphosphate + nicotinic acid D-ribonucleotide  (mitochondrion)
   Genes: YALI0E07073g
   Note: Reaction included due to bidirectional BLAST with S. cerevisiae gene, added by getModelFromHomology

23. guanosine phosphorylase (y000950), EC 2.4.2.1
   guanosine + phosphate <=> alpha-D-ribose 1-phosphate + guanine  (mitochondrion)
   Genes: YALI0F30129g
   Evidence: PMID 23670538
   Note: Reaction included due to orthology and bidirectional BLAST with S. cerevisiae gene, added by getModelFromHomology

24. nicotinamidase (y000781), EC 3.5.1.19
   H2O + nicotinamide => ammonium + nicotinate  (cytoplasm)
   Genes: YALI0A21153g
   Note: Reaction included due to orthology and bidirectional BLAST with S. cerevisiae gene, added by getModelFromHomology

25. nicotinamide-nucleotide adenylyltransferase (y000783), EC 2.7.7.1, 2.7.7.18
   ATP + H+ + NMN => diphosphate + NAD  (cytoplasm)
   Genes: YALI0E25652g
   Evidence: PMID 15078171
   Note: Reaction included due to orthology and bidirectional BLAST with S. cerevisiae gene, added by getModelFromHomology

26. purine-nucleoside phosphorylase (y000943), EC 2.4.2.1, 2.4.2.28, 3.2.2.3
   nicotinamide ribose + phosphate => alpha-D-ribose 1-phosphate + H+ + nicotinamide  (cytoplasm)
   Genes: YALI0F03597g and YALI0B13420g and YALI0F30129g
   Evidence: PMID 17482543
   Note: Reaction included due to orthology and bidirectional BLAST with S. cerevisiae gene, added by getModelFromHomology

27. ribosylnicotinamide kinase (y000983), EC 2.7.1.173, 2.7.1.22
   ATP + nicotinamide ribose => ADP + H+ + NMN  (cytoplasm)
   Genes: YALI0B14729g
   Evidence: PMID 15137942
   Note: Reaction included due to orthology with S. cerevisiae gene, added by getModelFromHomology

28. nucleotidase (NMN) (y200011), EC 3.1.3.5
   H2O + NMN => nicotinamide ribose + phosphate  (cytoplasm)
   Genes: YALI0A08217g or YALI0C19866g
   Note: Reaction curated by previous model reconstruction (iNL895, iYL619_PCP, etc.)

29. nucleotidase (nicotinate D-ribonucleotide) (y200012), EC 3.1.3.5
   H2O + nicotinate D-ribonucleotide => phosphate + nicotinate D-ribonucleoside  (cytoplasm)
   Genes: YALI0A08217g or YALI0C19866g
   Note: Reaction curated by previous model reconstruction (iNL895, iYL619_PCP, etc.)

30. nicotinate riboside kinase (y200013), EC 2.7.1.22
   ATP + nicotinate D-ribonucleoside => ADP + H+ + nicotinate D-ribonucleotide  (cytoplasm)
   Genes: YALI0B14729g
   Note: Reaction curated by previous model reconstruction (iNL895, iYL619_PCP, etc.)

Genes: YALI0F26785g, YALI0E11913g, YALI0F08283g, YALI0E23991g, YALI0E27874g, YALI0E17963g, YALI0C23034g, YALI0F11583g, YALI0A20108g, YALI0B00220g, YALI0A21153g, YALI0E25652g, YALI0E07073g, YALI0F03597g, YALI0B13420g, YALI0F30129g, YALI0B14729g, YALI0F26191g, YALI0A08217g, YALI0C19866g